Water-water cycle in an organism or community that the file does not name (part 33 of 206)
Subsystem of Model Exported from COBRA Toolbox (emilpaulitz/PCM), a genome-scale metabolic model of an organism or community that the file does not name. It holds 4779 reactions and 70 genes.

770. photosystem II (PSII_h_EXP_1631), EC 1.10.3.9
   2 H2O, water [chloroplast] + 4 H+, proton [chloroplast] + 4 Photon [chloroplast] + 2 Plastoquinone-9 [chloroplast] + 0.00847227 prot_G00024 [chloroplast] + 0.00585607 prot_G00137 [chloroplast] + 0.00852701 prot_G00232 [chloroplast] + 0.0043989 prot_G00284 [chloroplast] + 0.00411388 prot_G00503 [chloroplast] + 0.00354605 prot_G00579 [chloroplast] + 0.00334461 prot_G00816 [chloroplast] + 0.00747528 prot_G01199 [chloroplast] + 0.0106338 prot_G01365 [chloroplast] + 0.0170967 prot_G01601 [chloroplast] + 0.0033811 prot_G01684 [chloroplast] + 0.0266649 prot_G01698 [chloroplast] + 0.0118793 prot_G01706 [chloroplast] + 0.0144323 prot_P56761 [chloroplast] + 0.00342562 prot_P56779 [chloroplast] + 0.00150243 prot_P56781 [chloroplast] + 0.0025454 prot_P56782 [chloroplast] + 0.00239724 prot_P56790 [chloroplast] + 0.00163125 prot_P60129 [chloroplast] + 0.00139477 prot_P61839 [chloroplast] + 0.00161446 prot_P62095 [chloroplast] + 0.00152104 prot_P62100 [chloroplast] + 0.00138054 prot_P62109 [chloroplast] + 0.00172321 prot_P62113 [chloroplast] -> O2, oxygen [chloroplast] + 4 H+, proton [thylakoidLumen] + 2 Plastoquinol-9 [chloroplast]
   Genes: ATTanz_1_CG10190 and ATTanz_1_CG10540 and ATTanz_1_CG11030 and ATTanz_1_CG11570 and ATTanz_1_1G15490 and ATTanz_1_1G42390 and ATTanz_1_1G59910 and ATTanz_1_1G70640 and ATTanz_1_2G14190 and ATTanz_1_2G29960 and ATTanz_1_3G30260 and ATTanz_1_4G14150 and ATTanz_1_5G66040 and AtCg00070 and AtCg00080 and AtCg00220 and AtCg00270 and AtCg00300 and AtCg00550 and AtCg00560 and AtCg00570 and AtCg00580 and AtCg00690 and AtCg00700

771. photosystem II (PSII_h_EXP_1632), EC 1.10.3.9
   2 H2O, water [chloroplast] + 4 H+, proton [chloroplast] + 4 Photon [chloroplast] + 2 Plastoquinone-9 [chloroplast] + 0.00847227 prot_G00024 [chloroplast] + 0.00585607 prot_G00137 [chloroplast] + 0.00852701 prot_G00232 [chloroplast] + 0.0043989 prot_G00284 [chloroplast] + 0.00411388 prot_G00503 [chloroplast] + 0.00354605 prot_G00579 [chloroplast] + 0.00334461 prot_G00816 [chloroplast] + 0.00747528 prot_G01199 [chloroplast] + 0.0106338 prot_G01365 [chloroplast] + 0.0118793 prot_G01706 [chloroplast] + 0.0033811 prot_G01765 [chloroplast] + 0.0167511 prot_G01767 [chloroplast] + 0.014829 prot_G01779 [chloroplast] + 0.0144323 prot_P56761 [chloroplast] + 0.00342562 prot_P56779 [chloroplast] + 0.00150243 prot_P56781 [chloroplast] + 0.0025454 prot_P56782 [chloroplast] + 0.00239724 prot_P56790 [chloroplast] + 0.00163125 prot_P60129 [chloroplast] + 0.00139477 prot_P61839 [chloroplast] + 0.00161446 prot_P62095 [chloroplast] + 0.00152104 prot_P62100 [chloroplast] + 0.00138054 prot_P62109 [chloroplast] + 0.00172321 prot_P62113 [chloroplast] -> O2, oxygen [chloroplast] + 4 H+, proton [thylakoidLumen] + 2 Plastoquinol-9 [chloroplast]
   Genes: ATTanz_1_CG10190 and ATTanz_1_CG10430 and ATTanz_1_CG11350 and ATTanz_1_CG11360 and ATTanz_1_1G15490 and ATTanz_1_1G42390 and ATTanz_1_1G59910 and ATTanz_1_1G70640 and ATTanz_1_2G14190 and ATTanz_1_2G29960 and ATTanz_1_3G30260 and ATTanz_1_4G14150 and ATTanz_1_5G66040 and AtCg00070 and AtCg00080 and AtCg00220 and AtCg00270 and AtCg00300 and AtCg00550 and AtCg00560 and AtCg00570 and AtCg00580 and AtCg00690 and AtCg00700

772. photosystem II (PSII_h_EXP_1633), EC 1.10.3.9
   2 H2O, water [chloroplast] + 4 H+, proton [chloroplast] + 4 Photon [chloroplast] + 2 Plastoquinone-9 [chloroplast] + 0.00847227 prot_G00024 [chloroplast] + 0.00585607 prot_G00137 [chloroplast] + 0.00852701 prot_G00232 [chloroplast] + 0.0043989 prot_G00284 [chloroplast] + 0.00411388 prot_G00503 [chloroplast] + 0.00354605 prot_G00579 [chloroplast] + 0.00334461 prot_G00816 [chloroplast] + 0.00747528 prot_G01199 [chloroplast] + 0.0106338 prot_G01365 [chloroplast] + 0.0033811 prot_G01664 [chloroplast] + 0.0118793 prot_G01706 [chloroplast] + 0.0170967 prot_G01731 [chloroplast] + 0.014829 prot_G01779 [chloroplast] + 0.0144323 prot_P56761 [chloroplast] + 0.00342562 prot_P56779 [chloroplast] + 0.00150243 prot_P56781 [chloroplast] + 0.0025454 prot_P56782 [chloroplast] + 0.00239724 prot_P56790 [chloroplast] + 0.00163125 prot_P60129 [chloroplast] + 0.00139477 prot_P61839 [chloroplast] + 0.00161446 prot_P62095 [chloroplast] + 0.00152104 prot_P62100 [chloroplast] + 0.00138054 prot_P62109 [chloroplast] + 0.00172321 prot_P62113 [chloroplast] -> O2, oxygen [chloroplast] + 4 H+, proton [thylakoidLumen] + 2 Plastoquinol-9 [chloroplast]
   Genes: ATTanz_1_CG10190 and ATTanz_1_CG10430 and ATTanz_1_CG11260 and ATTanz_1_CG11450 and ATTanz_1_1G15490 and ATTanz_1_1G42390 and ATTanz_1_1G59910 and ATTanz_1_1G70640 and ATTanz_1_2G14190 and ATTanz_1_2G29960 and ATTanz_1_3G30260 and ATTanz_1_4G14150 and ATTanz_1_5G66040 and AtCg00070 and AtCg00080 and AtCg00220 and AtCg00270 and AtCg00300 and AtCg00550 and AtCg00560 and AtCg00570 and AtCg00580 and AtCg00690 and AtCg00700

773. photosystem II (PSII_h_EXP_1634), EC 1.10.3.9
   2 H2O, water [chloroplast] + 4 H+, proton [chloroplast] + 4 Photon [chloroplast] + 2 Plastoquinone-9 [chloroplast] + 0.00847227 prot_G00024 [chloroplast] + 0.00585607 prot_G00137 [chloroplast] + 0.00852701 prot_G00232 [chloroplast] + 0.0043989 prot_G00284 [chloroplast] + 0.00411388 prot_G00503 [chloroplast] + 0.00354605 prot_G00579 [chloroplast] + 0.00334461 prot_G00816 [chloroplast] + 0.00747528 prot_G01199 [chloroplast] + 0.0106338 prot_G01365 [chloroplast] + 0.0170967 prot_G01673 [chloroplast] + 0.0118793 prot_G01706 [chloroplast] + 0.0033811 prot_G01722 [chloroplast] + 0.014829 prot_G01779 [chloroplast] + 0.0144323 prot_P56761 [chloroplast] + 0.00342562 prot_P56779 [chloroplast] + 0.00150243 prot_P56781 [chloroplast] + 0.0025454 prot_P56782 [chloroplast] + 0.00239724 prot_P56790 [chloroplast] + 0.00163125 prot_P60129 [chloroplast] + 0.00139477 prot_P61839 [chloroplast] + 0.00161446 prot_P62095 [chloroplast] + 0.00152104 prot_P62100 [chloroplast] + 0.00138054 prot_P62109 [chloroplast] + 0.00172321 prot_P62113 [chloroplast] -> O2, oxygen [chloroplast] + 4 H+, proton [thylakoidLumen] + 2 Plastoquinol-9 [chloroplast]
   Genes: ATTanz_1_CG10190 and ATTanz_1_CG10430 and ATTanz_1_CG11250 and ATTanz_1_CG11460 and ATTanz_1_1G15490 and ATTanz_1_1G42390 and ATTanz_1_1G59910 and ATTanz_1_1G70640 and ATTanz_1_2G14190 and ATTanz_1_2G29960 and ATTanz_1_3G30260 and ATTanz_1_4G14150 and ATTanz_1_5G66040 and AtCg00070 and AtCg00080 and AtCg00220 and AtCg00270 and AtCg00300 and AtCg00550 and AtCg00560 and AtCg00570 and AtCg00580 and AtCg00690 and AtCg00700

774. photosystem II (PSII_h_EXP_1635), EC 1.10.3.9
   2 H2O, water [chloroplast] + 4 H+, proton [chloroplast] + 4 Photon [chloroplast] + 2 Plastoquinone-9 [chloroplast] + 0.00847227 prot_G00024 [chloroplast] + 0.00585607 prot_G00137 [chloroplast] + 0.00852701 prot_G00232 [chloroplast] + 0.0043989 prot_G00284 [chloroplast] + 0.00411388 prot_G00503 [chloroplast] + 0.00354605 prot_G00579 [chloroplast] + 0.00334461 prot_G00816 [chloroplast] + 0.00747528 prot_G01199 [chloroplast] + 0.0106338 prot_G01365 [chloroplast] + 0.0118793 prot_G01575 [chloroplast] + 0.0266649 prot_G01619 [chloroplast] + 0.0033811 prot_G01684 [chloroplast] + 0.0170967 prot_G01717 [chloroplast] + 0.0144323 prot_P56761 [chloroplast] + 0.00342562 prot_P56779 [chloroplast] + 0.00150243 prot_P56781 [chloroplast] + 0.0025454 prot_P56782 [chloroplast] + 0.00239724 prot_P56790 [chloroplast] + 0.00163125 prot_P60129 [chloroplast] + 0.00139477 prot_P61839 [chloroplast] + 0.00161446 prot_P62095 [chloroplast] + 0.00152104 prot_P62100 [chloroplast] + 0.00138054 prot_P62109 [chloroplast] + 0.00172321 prot_P62113 [chloroplast] -> O2, oxygen [chloroplast] + 4 H+, proton [thylakoidLumen] + 2 Plastoquinol-9 [chloroplast]
   Genes: ATTanz_1_CG10110 and ATTanz_1_CG10500 and ATTanz_1_CG11150 and ATTanz_1_CG11570 and ATTanz_1_1G15490 and ATTanz_1_1G42390 and ATTanz_1_1G59910 and ATTanz_1_1G70640 and ATTanz_1_2G14190 and ATTanz_1_2G29960 and ATTanz_1_3G30260 and ATTanz_1_4G14150 and ATTanz_1_5G66040 and AtCg00070 and AtCg00080 and AtCg00220 and AtCg00270 and AtCg00300 and AtCg00550 and AtCg00560 and AtCg00570 and AtCg00580 and AtCg00690 and AtCg00700

775. photosystem II (PSII_h_EXP_1636), EC 1.10.3.9
   2 H2O, water [chloroplast] + 4 H+, proton [chloroplast] + 4 Photon [chloroplast] + 2 Plastoquinone-9 [chloroplast] + 0.00847227 prot_G00024 [chloroplast] + 0.00585607 prot_G00137 [chloroplast] + 0.00852701 prot_G00232 [chloroplast] + 0.0043989 prot_G00284 [chloroplast] + 0.00411388 prot_G00503 [chloroplast] + 0.00354605 prot_G00579 [chloroplast] + 0.00334461 prot_G00816 [chloroplast] + 0.00747528 prot_G01199 [chloroplast] + 0.0106338 prot_G01365 [chloroplast] + 0.0118793 prot_G01575 [chloroplast] + 0.0266649 prot_G01619 [chloroplast] + 0.0033811 prot_G01765 [chloroplast] + 0.0167511 prot_G01767 [chloroplast] + 0.0144323 prot_P56761 [chloroplast] + 0.00342562 prot_P56779 [chloroplast] + 0.00150243 prot_P56781 [chloroplast] + 0.0025454 prot_P56782 [chloroplast] + 0.00239724 prot_P56790 [chloroplast] + 0.00163125 prot_P60129 [chloroplast] + 0.00139477 prot_P61839 [chloroplast] + 0.00161446 prot_P62095 [chloroplast] + 0.00152104 prot_P62100 [chloroplast] + 0.00138054 prot_P62109 [chloroplast] + 0.00172321 prot_P62113 [chloroplast] -> O2, oxygen [chloroplast] + 4 H+, proton [thylakoidLumen] + 2 Plastoquinol-9 [chloroplast]
   Genes: ATTanz_1_CG10110 and ATTanz_1_CG10500 and ATTanz_1_CG11350 and ATTanz_1_CG11360 and ATTanz_1_1G15490 and ATTanz_1_1G42390 and ATTanz_1_1G59910 and ATTanz_1_1G70640 and ATTanz_1_2G14190 and ATTanz_1_2G29960 and ATTanz_1_3G30260 and ATTanz_1_4G14150 and ATTanz_1_5G66040 and AtCg00070 and AtCg00080 and AtCg00220 and AtCg00270 and AtCg00300 and AtCg00550 and AtCg00560 and AtCg00570 and AtCg00580 and AtCg00690 and AtCg00700

776. photosystem II (PSII_h_EXP_1637), EC 1.10.3.9
   2 H2O, water [chloroplast] + 4 H+, proton [chloroplast] + 4 Photon [chloroplast] + 2 Plastoquinone-9 [chloroplast] + 0.00847227 prot_G00024 [chloroplast] + 0.00585607 prot_G00137 [chloroplast] + 0.00852701 prot_G00232 [chloroplast] + 0.0043989 prot_G00284 [chloroplast] + 0.00411388 prot_G00503 [chloroplast] + 0.00354605 prot_G00579 [chloroplast] + 0.00334461 prot_G00816 [chloroplast] + 0.00747528 prot_G01199 [chloroplast] + 0.0106338 prot_G01365 [chloroplast] + 0.0118793 prot_G01575 [chloroplast] + 0.0266649 prot_G01619 [chloroplast] + 0.0033811 prot_G01664 [chloroplast] + 0.0170967 prot_G01731 [chloroplast] + 0.0144323 prot_P56761 [chloroplast] + 0.00342562 prot_P56779 [chloroplast] + 0.00150243 prot_P56781 [chloroplast] + 0.0025454 prot_P56782 [chloroplast] + 0.00239724 prot_P56790 [chloroplast] + 0.00163125 prot_P60129 [chloroplast] + 0.00139477 prot_P61839 [chloroplast] + 0.00161446 prot_P62095 [chloroplast] + 0.00152104 prot_P62100 [chloroplast] + 0.00138054 prot_P62109 [chloroplast] + 0.00172321 prot_P62113 [chloroplast] -> O2, oxygen [chloroplast] + 4 H+, proton [thylakoidLumen] + 2 Plastoquinol-9 [chloroplast]
   Genes: ATTanz_1_CG10110 and ATTanz_1_CG10500 and ATTanz_1_CG11260 and ATTanz_1_CG11450 and ATTanz_1_1G15490 and ATTanz_1_1G42390 and ATTanz_1_1G59910 and ATTanz_1_1G70640 and ATTanz_1_2G14190 and ATTanz_1_2G29960 and ATTanz_1_3G30260 and ATTanz_1_4G14150 and ATTanz_1_5G66040 and AtCg00070 and AtCg00080 and AtCg00220 and AtCg00270 and AtCg00300 and AtCg00550 and AtCg00560 and AtCg00570 and AtCg00580 and AtCg00690 and AtCg00700

777. photosystem II (PSII_h_EXP_1638), EC 1.10.3.9
   2 H2O, water [chloroplast] + 4 H+, proton [chloroplast] + 4 Photon [chloroplast] + 2 Plastoquinone-9 [chloroplast] + 0.00847227 prot_G00024 [chloroplast] + 0.00585607 prot_G00137 [chloroplast] + 0.00852701 prot_G00232 [chloroplast] + 0.0043989 prot_G00284 [chloroplast] + 0.00411388 prot_G00503 [chloroplast] + 0.00354605 prot_G00579 [chloroplast] + 0.00334461 prot_G00816 [chloroplast] + 0.00747528 prot_G01199 [chloroplast] + 0.0106338 prot_G01365 [chloroplast] + 0.0118793 prot_G01575 [chloroplast] + 0.0266649 prot_G01619 [chloroplast] + 0.0170967 prot_G01673 [chloroplast] + 0.0033811 prot_G01722 [chloroplast] + 0.0144323 prot_P56761 [chloroplast] + 0.00342562 prot_P56779 [chloroplast] + 0.00150243 prot_P56781 [chloroplast] + 0.0025454 prot_P56782 [chloroplast] + 0.00239724 prot_P56790 [chloroplast] + 0.00163125 prot_P60129 [chloroplast] + 0.00139477 prot_P61839 [chloroplast] + 0.00161446 prot_P62095 [chloroplast] + 0.00152104 prot_P62100 [chloroplast] + 0.00138054 prot_P62109 [chloroplast] + 0.00172321 prot_P62113 [chloroplast] -> O2, oxygen [chloroplast] + 4 H+, proton [thylakoidLumen] + 2 Plastoquinol-9 [chloroplast]
   Genes: ATTanz_1_CG10110 and ATTanz_1_CG10500 and ATTanz_1_CG11250 and ATTanz_1_CG11460 and ATTanz_1_1G15490 and ATTanz_1_1G42390 and ATTanz_1_1G59910 and ATTanz_1_1G70640 and ATTanz_1_2G14190 and ATTanz_1_2G29960 and ATTanz_1_3G30260 and ATTanz_1_4G14150 and ATTanz_1_5G66040 and AtCg00070 and AtCg00080 and AtCg00220 and AtCg00270 and AtCg00300 and AtCg00550 and AtCg00560 and AtCg00570 and AtCg00580 and AtCg00690 and AtCg00700

778. photosystem II (PSII_h_EXP_1639), EC 1.10.3.9
   2 H2O, water [chloroplast] + 4 H+, proton [chloroplast] + 4 Photon [chloroplast] + 2 Plastoquinone-9 [chloroplast] + 0.00847227 prot_G00024 [chloroplast] + 0.00585607 prot_G00137 [chloroplast] + 0.00852701 prot_G00232 [chloroplast] + 0.0043989 prot_G00284 [chloroplast] + 0.00411388 prot_G00503 [chloroplast] + 0.00354605 prot_G00579 [chloroplast] + 0.00334461 prot_G00816 [chloroplast] + 0.00747528 prot_G01199 [chloroplast] + 0.0106338 prot_G01365 [chloroplast] + 0.0106965 prot_G01588 [chloroplast] + 0.0170967 prot_G01673 [chloroplast] + 0.0266649 prot_G01698 [chloroplast] + 0.0033811 prot_G01740 [chloroplast] + 0.0144323 prot_P56761 [chloroplast] + 0.00342562 prot_P56779 [chloroplast] + 0.00150243 prot_P56781 [chloroplast] + 0.0025454 prot_P56782 [chloroplast] + 0.00239724 prot_P56790 [chloroplast] + 0.00163125 prot_P60129 [chloroplast] + 0.00139477 prot_P61839 [chloroplast] + 0.00161446 prot_P62095 [chloroplast] + 0.00152104 prot_P62100 [chloroplast] + 0.00138054 prot_P62109 [chloroplast] + 0.00172321 prot_P62113 [chloroplast] -> O2, oxygen [chloroplast] + 4 H+, proton [thylakoidLumen] + 2 Plastoquinol-9 [chloroplast]
   Genes: ATTanz_1_CG10360 and ATTanz_1_CG10540 and ATTanz_1_CG11160 and ATTanz_1_CG11250 and ATTanz_1_1G15490 and ATTanz_1_1G42390 and ATTanz_1_1G59910 and ATTanz_1_1G70640 and ATTanz_1_2G14190 and ATTanz_1_2G29960 and ATTanz_1_3G30260 and ATTanz_1_4G14150 and ATTanz_1_5G66040 and AtCg00070 and AtCg00080 and AtCg00220 and AtCg00270 and AtCg00300 and AtCg00550 and AtCg00560 and AtCg00570 and AtCg00580 and AtCg00690 and AtCg00700

779. photosystem II (PSII_h_EXP_164), EC 1.10.3.9
   2 H2O, water [chloroplast] + 4 H+, proton [chloroplast] + 4 Photon [chloroplast] + 2 Plastoquinone-9 [chloroplast] + 0.00847227 prot_G00024 [chloroplast] + 0.00585607 prot_G00137 [chloroplast] + 0.00852701 prot_G00232 [chloroplast] + 0.0043989 prot_G00284 [chloroplast] + 0.00411388 prot_G00503 [chloroplast] + 0.00354605 prot_G00579 [chloroplast] + 0.00334461 prot_G00816 [chloroplast] + 0.00721216 prot_G01079 [chloroplast] + 0.0106338 prot_G01365 [chloroplast] + 0.0170967 prot_G01601 [chloroplast] + 0.0266649 prot_G01619 [chloroplast] + 0.0033811 prot_G01636 [chloroplast] + 0.0118793 prot_G01761 [chloroplast] + 0.0144323 prot_P56761 [chloroplast] + 0.00342562 prot_P56779 [chloroplast] + 0.00150243 prot_P56781 [chloroplast] + 0.0025454 prot_P56782 [chloroplast] + 0.00239724 prot_P56790 [chloroplast] + 0.00163125 prot_P60129 [chloroplast] + 0.00139477 prot_P61839 [chloroplast] + 0.00161446 prot_P62095 [chloroplast] + 0.00152104 prot_P62100 [chloroplast] + 0.00138054 prot_P62109 [chloroplast] + 0.00172321 prot_P62113 [chloroplast] -> O2, oxygen [chloroplast] + 4 H+, proton [thylakoidLumen] + 2 Plastoquinol-9 [chloroplast]
   Genes: ATTanz_1_CG10500 and ATTanz_1_CG11030 and ATTanz_1_CG11040 and ATTanz_1_CG12230 and ATTanz_1_1G15490 and ATTanz_1_1G42390 and ATTanz_1_1G59910 and ATTanz_1_1G70640 and ATTanz_1_2G14190 and ATTanz_1_2G29960 and ATTanz_1_3G30260 and ATTanz_1_4G28350 and ATTanz_1_5G66040 and AtCg00070 and AtCg00080 and AtCg00220 and AtCg00270 and AtCg00300 and AtCg00550 and AtCg00560 and AtCg00570 and AtCg00580 and AtCg00690 and AtCg00700

780. photosystem II (PSII_h_EXP_1640), EC 1.10.3.9
   2 H2O, water [chloroplast] + 4 H+, proton [chloroplast] + 4 Photon [chloroplast] + 2 Plastoquinone-9 [chloroplast] + 0.00847227 prot_G00024 [chloroplast] + 0.00585607 prot_G00137 [chloroplast] + 0.00852701 prot_G00232 [chloroplast] + 0.0043989 prot_G00284 [chloroplast] + 0.00411388 prot_G00503 [chloroplast] + 0.00354605 prot_G00579 [chloroplast] + 0.00334461 prot_G00816 [chloroplast] + 0.00747528 prot_G01199 [chloroplast] + 0.0106338 prot_G01365 [chloroplast] + 0.0106965 prot_G01588 [chloroplast] + 0.0033811 prot_G01664 [chloroplast] + 0.0266649 prot_G01698 [chloroplast] + 0.0170967 prot_G01717 [chloroplast] + 0.0144323 prot_P56761 [chloroplast] + 0.00342562 prot_P56779 [chloroplast] + 0.00150243 prot_P56781 [chloroplast] + 0.0025454 prot_P56782 [chloroplast] + 0.00239724 prot_P56790 [chloroplast] + 0.00163125 prot_P60129 [chloroplast] + 0.00139477 prot_P61839 [chloroplast] + 0.00161446 prot_P62095 [chloroplast] + 0.00152104 prot_P62100 [chloroplast] + 0.00138054 prot_P62109 [chloroplast] + 0.00172321 prot_P62113 [chloroplast] -> O2, oxygen [chloroplast] + 4 H+, proton [thylakoidLumen] + 2 Plastoquinol-9 [chloroplast]
   Genes: ATTanz_1_CG10360 and ATTanz_1_CG10540 and ATTanz_1_CG11150 and ATTanz_1_CG11260 and ATTanz_1_1G15490 and ATTanz_1_1G42390 and ATTanz_1_1G59910 and ATTanz_1_1G70640 and ATTanz_1_2G14190 and ATTanz_1_2G29960 and ATTanz_1_3G30260 and ATTanz_1_4G14150 and ATTanz_1_5G66040 and AtCg00070 and AtCg00080 and AtCg00220 and AtCg00270 and AtCg00300 and AtCg00550 and AtCg00560 and AtCg00570 and AtCg00580 and AtCg00690 and AtCg00700

781. photosystem II (PSII_h_EXP_1641), EC 1.10.3.9
   2 H2O, water [chloroplast] + 4 H+, proton [chloroplast] + 4 Photon [chloroplast] + 2 Plastoquinone-9 [chloroplast] + 0.00847227 prot_G00024 [chloroplast] + 0.00585607 prot_G00137 [chloroplast] + 0.00852701 prot_G00232 [chloroplast] + 0.0043989 prot_G00284 [chloroplast] + 0.00411388 prot_G00503 [chloroplast] + 0.00354605 prot_G00579 [chloroplast] + 0.00334461 prot_G00816 [chloroplast] + 0.00747528 prot_G01199 [chloroplast] + 0.0106338 prot_G01365 [chloroplast] + 0.0118793 prot_G01589 [chloroplast] + 0.0266649 prot_G01619 [chloroplast] + 0.0033811 prot_G01664 [chloroplast] + 0.0170967 prot_G01673 [chloroplast] + 0.0144323 prot_P56761 [chloroplast] + 0.00342562 prot_P56779 [chloroplast] + 0.00150243 prot_P56781 [chloroplast] + 0.0025454 prot_P56782 [chloroplast] + 0.00239724 prot_P56790 [chloroplast] + 0.00163125 prot_P60129 [chloroplast] + 0.00139477 prot_P61839 [chloroplast] + 0.00161446 prot_P62095 [chloroplast] + 0.00152104 prot_P62100 [chloroplast] + 0.00138054 prot_P62109 [chloroplast] + 0.00172321 prot_P62113 [chloroplast] -> O2, oxygen [chloroplast] + 4 H+, proton [thylakoidLumen] + 2 Plastoquinol-9 [chloroplast]
   Genes: ATTanz_1_CG10300 and ATTanz_1_CG10500 and ATTanz_1_CG11250 and ATTanz_1_CG11260 and ATTanz_1_1G15490 and ATTanz_1_1G42390 and ATTanz_1_1G59910 and ATTanz_1_1G70640 and ATTanz_1_2G14190 and ATTanz_1_2G29960 and ATTanz_1_3G30260 and ATTanz_1_4G14150 and ATTanz_1_5G66040 and AtCg00070 and AtCg00080 and AtCg00220 and AtCg00270 and AtCg00300 and AtCg00550 and AtCg00560 and AtCg00570 and AtCg00580 and AtCg00690 and AtCg00700

782. photosystem II (PSII_h_EXP_1642), EC 1.10.3.9
   2 H2O, water [chloroplast] + 4 H+, proton [chloroplast] + 4 Photon [chloroplast] + 2 Plastoquinone-9 [chloroplast] + 0.00847227 prot_G00024 [chloroplast] + 0.00585607 prot_G00137 [chloroplast] + 0.00852701 prot_G00232 [chloroplast] + 0.0043989 prot_G00284 [chloroplast] + 0.00411388 prot_G00503 [chloroplast] + 0.00354605 prot_G00579 [chloroplast] + 0.00334461 prot_G00816 [chloroplast] + 0.00747528 prot_G01199 [chloroplast] + 0.0106338 prot_G01365 [chloroplast] + 0.0118793 prot_G01589 [chloroplast] + 0.0266649 prot_G01619 [chloroplast] + 0.0033811 prot_G01740 [chloroplast] + 0.0167511 prot_G01767 [chloroplast] + 0.0144323 prot_P56761 [chloroplast] + 0.00342562 prot_P56779 [chloroplast] + 0.00150243 prot_P56781 [chloroplast] + 0.0025454 prot_P56782 [chloroplast] + 0.00239724 prot_P56790 [chloroplast] + 0.00163125 prot_P60129 [chloroplast] + 0.00139477 prot_P61839 [chloroplast] + 0.00161446 prot_P62095 [chloroplast] + 0.00152104 prot_P62100 [chloroplast] + 0.00138054 prot_P62109 [chloroplast] + 0.00172321 prot_P62113 [chloroplast] -> O2, oxygen [chloroplast] + 4 H+, proton [thylakoidLumen] + 2 Plastoquinol-9 [chloroplast]
   Genes: ATTanz_1_CG10300 and ATTanz_1_CG10500 and ATTanz_1_CG11160 and ATTanz_1_CG11350 and ATTanz_1_1G15490 and ATTanz_1_1G42390 and ATTanz_1_1G59910 and ATTanz_1_1G70640 and ATTanz_1_2G14190 and ATTanz_1_2G29960 and ATTanz_1_3G30260 and ATTanz_1_4G14150 and ATTanz_1_5G66040 and AtCg00070 and AtCg00080 and AtCg00220 and AtCg00270 and AtCg00300 and AtCg00550 and AtCg00560 and AtCg00570 and AtCg00580 and AtCg00690 and AtCg00700

783. photosystem II (PSII_h_EXP_1643), EC 1.10.3.9
   2 H2O, water [chloroplast] + 4 H+, proton [chloroplast] + 4 Photon [chloroplast] + 2 Plastoquinone-9 [chloroplast] + 0.00847227 prot_G00024 [chloroplast] + 0.00585607 prot_G00137 [chloroplast] + 0.00852701 prot_G00232 [chloroplast] + 0.0043989 prot_G00284 [chloroplast] + 0.00411388 prot_G00503 [chloroplast] + 0.00354605 prot_G00579 [chloroplast] + 0.00334461 prot_G00816 [chloroplast] + 0.00747528 prot_G01199 [chloroplast] + 0.0106338 prot_G01365 [chloroplast] + 0.0118793 prot_G01589 [chloroplast] + 0.0266649 prot_G01619 [chloroplast] + 0.0170967 prot_G01717 [chloroplast] + 0.0033811 prot_G01765 [chloroplast] + 0.0144323 prot_P56761 [chloroplast] + 0.00342562 prot_P56779 [chloroplast] + 0.00150243 prot_P56781 [chloroplast] + 0.0025454 prot_P56782 [chloroplast] + 0.00239724 prot_P56790 [chloroplast] + 0.00163125 prot_P60129 [chloroplast] + 0.00139477 prot_P61839 [chloroplast] + 0.00161446 prot_P62095 [chloroplast] + 0.00152104 prot_P62100 [chloroplast] + 0.00138054 prot_P62109 [chloroplast] + 0.00172321 prot_P62113 [chloroplast] -> O2, oxygen [chloroplast] + 4 H+, proton [thylakoidLumen] + 2 Plastoquinol-9 [chloroplast]
   Genes: ATTanz_1_CG10300 and ATTanz_1_CG10500 and ATTanz_1_CG11150 and ATTanz_1_CG11360 and ATTanz_1_1G15490 and ATTanz_1_1G42390 and ATTanz_1_1G59910 and ATTanz_1_1G70640 and ATTanz_1_2G14190 and ATTanz_1_2G29960 and ATTanz_1_3G30260 and ATTanz_1_4G14150 and ATTanz_1_5G66040 and AtCg00070 and AtCg00080 and AtCg00220 and AtCg00270 and AtCg00300 and AtCg00550 and AtCg00560 and AtCg00570 and AtCg00580 and AtCg00690 and AtCg00700

784. photosystem II (PSII_h_EXP_1644), EC 1.10.3.9
   2 H2O, water [chloroplast] + 4 H+, proton [chloroplast] + 4 Photon [chloroplast] + 2 Plastoquinone-9 [chloroplast] + 0.00847227 prot_G00024 [chloroplast] + 0.00585607 prot_G00137 [chloroplast] + 0.00852701 prot_G00232 [chloroplast] + 0.0043989 prot_G00284 [chloroplast] + 0.00411388 prot_G00503 [chloroplast] + 0.00354605 prot_G00579 [chloroplast] + 0.00334461 prot_G00816 [chloroplast] + 0.00747528 prot_G01199 [chloroplast] + 0.0106338 prot_G01365 [chloroplast] + 0.0118793 prot_G01575 [chloroplast] + 0.0033811 prot_G01664 [chloroplast] + 0.0266649 prot_G01696 [chloroplast] + 0.0167511 prot_G01767 [chloroplast] + 0.0144323 prot_P56761 [chloroplast] + 0.00342562 prot_P56779 [chloroplast] + 0.00150243 prot_P56781 [chloroplast] + 0.0025454 prot_P56782 [chloroplast] + 0.00239724 prot_P56790 [chloroplast] + 0.00163125 prot_P60129 [chloroplast] + 0.00139477 prot_P61839 [chloroplast] + 0.00161446 prot_P62095 [chloroplast] + 0.00152104 prot_P62100 [chloroplast] + 0.00138054 prot_P62109 [chloroplast] + 0.00172321 prot_P62113 [chloroplast] -> O2, oxygen [chloroplast] + 4 H+, proton [thylakoidLumen] + 2 Plastoquinol-9 [chloroplast]
   Genes: ATTanz_1_CG10110 and ATTanz_1_CG10590 and ATTanz_1_CG11260 and ATTanz_1_CG11350 and ATTanz_1_1G15490 and ATTanz_1_1G42390 and ATTanz_1_1G59910 and ATTanz_1_1G70640 and ATTanz_1_2G14190 and ATTanz_1_2G29960 and ATTanz_1_3G30260 and ATTanz_1_4G14150 and ATTanz_1_5G66040 and AtCg00070 and AtCg00080 and AtCg00220 and AtCg00270 and AtCg00300 and AtCg00550 and AtCg00560 and AtCg00570 and AtCg00580 and AtCg00690 and AtCg00700

785. photosystem II (PSII_h_EXP_1645), EC 1.10.3.9
   2 H2O, water [chloroplast] + 4 H+, proton [chloroplast] + 4 Photon [chloroplast] + 2 Plastoquinone-9 [chloroplast] + 0.00847227 prot_G00024 [chloroplast] + 0.00585607 prot_G00137 [chloroplast] + 0.00852701 prot_G00232 [chloroplast] + 0.0043989 prot_G00284 [chloroplast] + 0.00411388 prot_G00503 [chloroplast] + 0.00354605 prot_G00579 [chloroplast] + 0.00334461 prot_G00816 [chloroplast] + 0.00747528 prot_G01199 [chloroplast] + 0.0106338 prot_G01365 [chloroplast] + 0.0118793 prot_G01575 [chloroplast] + 0.0170967 prot_G01673 [chloroplast] + 0.0266649 prot_G01696 [chloroplast] + 0.0033811 prot_G01765 [chloroplast] + 0.0144323 prot_P56761 [chloroplast] + 0.00342562 prot_P56779 [chloroplast] + 0.00150243 prot_P56781 [chloroplast] + 0.0025454 prot_P56782 [chloroplast] + 0.00239724 prot_P56790 [chloroplast] + 0.00163125 prot_P60129 [chloroplast] + 0.00139477 prot_P61839 [chloroplast] + 0.00161446 prot_P62095 [chloroplast] + 0.00152104 prot_P62100 [chloroplast] + 0.00138054 prot_P62109 [chloroplast] + 0.00172321 prot_P62113 [chloroplast] -> O2, oxygen [chloroplast] + 4 H+, proton [thylakoidLumen] + 2 Plastoquinol-9 [chloroplast]
   Genes: ATTanz_1_CG10110 and ATTanz_1_CG10590 and ATTanz_1_CG11250 and ATTanz_1_CG11360 and ATTanz_1_1G15490 and ATTanz_1_1G42390 and ATTanz_1_1G59910 and ATTanz_1_1G70640 and ATTanz_1_2G14190 and ATTanz_1_2G29960 and ATTanz_1_3G30260 and ATTanz_1_4G14150 and ATTanz_1_5G66040 and AtCg00070 and AtCg00080 and AtCg00220 and AtCg00270 and AtCg00300 and AtCg00550 and AtCg00560 and AtCg00570 and AtCg00580 and AtCg00690 and AtCg00700

786. photosystem II (PSII_h_EXP_1646), EC 1.10.3.9
   2 H2O, water [chloroplast] + 4 H+, proton [chloroplast] + 4 Photon [chloroplast] + 2 Plastoquinone-9 [chloroplast] + 0.00847227 prot_G00024 [chloroplast] + 0.00585607 prot_G00137 [chloroplast] + 0.00852701 prot_G00232 [chloroplast] + 0.0043989 prot_G00284 [chloroplast] + 0.00411388 prot_G00503 [chloroplast] + 0.00354605 prot_G00579 [chloroplast] + 0.00334461 prot_G00816 [chloroplast] + 0.00747528 prot_G01199 [chloroplast] + 0.0106338 prot_G01365 [chloroplast] + 0.0118793 prot_G01575 [chloroplast] + 0.0266649 prot_G01696 [chloroplast] + 0.0170967 prot_G01731 [chloroplast] + 0.0033811 prot_G01740 [chloroplast] + 0.0144323 prot_P56761 [chloroplast] + 0.00342562 prot_P56779 [chloroplast] + 0.00150243 prot_P56781 [chloroplast] + 0.0025454 prot_P56782 [chloroplast] + 0.00239724 prot_P56790 [chloroplast] + 0.00163125 prot_P60129 [chloroplast] + 0.00139477 prot_P61839 [chloroplast] + 0.00161446 prot_P62095 [chloroplast] + 0.00152104 prot_P62100 [chloroplast] + 0.00138054 prot_P62109 [chloroplast] + 0.00172321 prot_P62113 [chloroplast] -> O2, oxygen [chloroplast] + 4 H+, proton [thylakoidLumen] + 2 Plastoquinol-9 [chloroplast]
   Genes: ATTanz_1_CG10110 and ATTanz_1_CG10590 and ATTanz_1_CG11160 and ATTanz_1_CG11450 and ATTanz_1_1G15490 and ATTanz_1_1G42390 and ATTanz_1_1G59910 and ATTanz_1_1G70640 and ATTanz_1_2G14190 and ATTanz_1_2G29960 and ATTanz_1_3G30260 and ATTanz_1_4G14150 and ATTanz_1_5G66040 and AtCg00070 and AtCg00080 and AtCg00220 and AtCg00270 and AtCg00300 and AtCg00550 and AtCg00560 and AtCg00570 and AtCg00580 and AtCg00690 and AtCg00700

787. photosystem II (PSII_h_EXP_1647), EC 1.10.3.9
   2 H2O, water [chloroplast] + 4 H+, proton [chloroplast] + 4 Photon [chloroplast] + 2 Plastoquinone-9 [chloroplast] + 0.00847227 prot_G00024 [chloroplast] + 0.00585607 prot_G00137 [chloroplast] + 0.00852701 prot_G00232 [chloroplast] + 0.0043989 prot_G00284 [chloroplast] + 0.00411388 prot_G00503 [chloroplast] + 0.00354605 prot_G00579 [chloroplast] + 0.00334461 prot_G00816 [chloroplast] + 0.00747528 prot_G01199 [chloroplast] + 0.0106338 prot_G01365 [chloroplast] + 0.0118793 prot_G01575 [chloroplast] + 0.0266649 prot_G01696 [chloroplast] + 0.0170967 prot_G01717 [chloroplast] + 0.0033811 prot_G01722 [chloroplast] + 0.0144323 prot_P56761 [chloroplast] + 0.00342562 prot_P56779 [chloroplast] + 0.00150243 prot_P56781 [chloroplast] + 0.0025454 prot_P56782 [chloroplast] + 0.00239724 prot_P56790 [chloroplast] + 0.00163125 prot_P60129 [chloroplast] + 0.00139477 prot_P61839 [chloroplast] + 0.00161446 prot_P62095 [chloroplast] + 0.00152104 prot_P62100 [chloroplast] + 0.00138054 prot_P62109 [chloroplast] + 0.00172321 prot_P62113 [chloroplast] -> O2, oxygen [chloroplast] + 4 H+, proton [thylakoidLumen] + 2 Plastoquinol-9 [chloroplast]
   Genes: ATTanz_1_CG10110 and ATTanz_1_CG10590 and ATTanz_1_CG11150 and ATTanz_1_CG11460 and ATTanz_1_1G15490 and ATTanz_1_1G42390 and ATTanz_1_1G59910 and ATTanz_1_1G70640 and ATTanz_1_2G14190 and ATTanz_1_2G29960 and ATTanz_1_3G30260 and ATTanz_1_4G14150 and ATTanz_1_5G66040 and AtCg00070 and AtCg00080 and AtCg00220 and AtCg00270 and AtCg00300 and AtCg00550 and AtCg00560 and AtCg00570 and AtCg00580 and AtCg00690 and AtCg00700

788. photosystem II (PSII_h_EXP_1648), EC 1.10.3.9
   2 H2O, water [chloroplast] + 4 H+, proton [chloroplast] + 4 Photon [chloroplast] + 2 Plastoquinone-9 [chloroplast] + 0.00847227 prot_G00024 [chloroplast] + 0.00585607 prot_G00137 [chloroplast] + 0.00852701 prot_G00232 [chloroplast] + 0.0043989 prot_G00284 [chloroplast] + 0.00411388 prot_G00503 [chloroplast] + 0.00354605 prot_G00579 [chloroplast] + 0.00334461 prot_G00816 [chloroplast] + 0.00747528 prot_G01199 [chloroplast] + 0.0106338 prot_G01365 [chloroplast] + 0.0106965 prot_G01588 [chloroplast] + 0.0033811 prot_G01664 [chloroplast] + 0.0170967 prot_G01673 [chloroplast] + 0.014829 prot_G01779 [chloroplast] + 0.0144323 prot_P56761 [chloroplast] + 0.00342562 prot_P56779 [chloroplast] + 0.00150243 prot_P56781 [chloroplast] + 0.0025454 prot_P56782 [chloroplast] + 0.00239724 prot_P56790 [chloroplast] + 0.00163125 prot_P60129 [chloroplast] + 0.00139477 prot_P61839 [chloroplast] + 0.00161446 prot_P62095 [chloroplast] + 0.00152104 prot_P62100 [chloroplast] + 0.00138054 prot_P62109 [chloroplast] + 0.00172321 prot_P62113 [chloroplast] -> O2, oxygen [chloroplast] + 4 H+, proton [thylakoidLumen] + 2 Plastoquinol-9 [chloroplast]
   Genes: ATTanz_1_CG10360 and ATTanz_1_CG10430 and ATTanz_1_CG11250 and ATTanz_1_CG11260 and ATTanz_1_1G15490 and ATTanz_1_1G42390 and ATTanz_1_1G59910 and ATTanz_1_1G70640 and ATTanz_1_2G14190 and ATTanz_1_2G29960 and ATTanz_1_3G30260 and ATTanz_1_4G14150 and ATTanz_1_5G66040 and AtCg00070 and AtCg00080 and AtCg00220 and AtCg00270 and AtCg00300 and AtCg00550 and AtCg00560 and AtCg00570 and AtCg00580 and AtCg00690 and AtCg00700

789. photosystem II (PSII_h_EXP_1649), EC 1.10.3.9
   2 H2O, water [chloroplast] + 4 H+, proton [chloroplast] + 4 Photon [chloroplast] + 2 Plastoquinone-9 [chloroplast] + 0.00847227 prot_G00024 [chloroplast] + 0.00585607 prot_G00137 [chloroplast] + 0.00852701 prot_G00232 [chloroplast] + 0.0043989 prot_G00284 [chloroplast] + 0.00411388 prot_G00503 [chloroplast] + 0.00354605 prot_G00579 [chloroplast] + 0.00334461 prot_G00816 [chloroplast] + 0.00747528 prot_G01199 [chloroplast] + 0.0106338 prot_G01365 [chloroplast] + 0.0106965 prot_G01588 [chloroplast] + 0.0033811 prot_G01740 [chloroplast] + 0.0167511 prot_G01767 [chloroplast] + 0.014829 prot_G01779 [chloroplast] + 0.0144323 prot_P56761 [chloroplast] + 0.00342562 prot_P56779 [chloroplast] + 0.00150243 prot_P56781 [chloroplast] + 0.0025454 prot_P56782 [chloroplast] + 0.00239724 prot_P56790 [chloroplast] + 0.00163125 prot_P60129 [chloroplast] + 0.00139477 prot_P61839 [chloroplast] + 0.00161446 prot_P62095 [chloroplast] + 0.00152104 prot_P62100 [chloroplast] + 0.00138054 prot_P62109 [chloroplast] + 0.00172321 prot_P62113 [chloroplast] -> O2, oxygen [chloroplast] + 4 H+, proton [thylakoidLumen] + 2 Plastoquinol-9 [chloroplast]
   Genes: ATTanz_1_CG10360 and ATTanz_1_CG10430 and ATTanz_1_CG11160 and ATTanz_1_CG11350 and ATTanz_1_1G15490 and ATTanz_1_1G42390 and ATTanz_1_1G59910 and ATTanz_1_1G70640 and ATTanz_1_2G14190 and ATTanz_1_2G29960 and ATTanz_1_3G30260 and ATTanz_1_4G14150 and ATTanz_1_5G66040 and AtCg00070 and AtCg00080 and AtCg00220 and AtCg00270 and AtCg00300 and AtCg00550 and AtCg00560 and AtCg00570 and AtCg00580 and AtCg00690 and AtCg00700

790. photosystem II (PSII_h_EXP_165), EC 1.10.3.9
   2 H2O, water [chloroplast] + 4 H+, proton [chloroplast] + 4 Photon [chloroplast] + 2 Plastoquinone-9 [chloroplast] + 0.00847227 prot_G00024 [chloroplast] + 0.00585607 prot_G00137 [chloroplast] + 0.00852701 prot_G00232 [chloroplast] + 0.0043989 prot_G00284 [chloroplast] + 0.00411388 prot_G00503 [chloroplast] + 0.00354605 prot_G00579 [chloroplast] + 0.00334461 prot_G00816 [chloroplast] + 0.00721216 prot_G01079 [chloroplast] + 0.0106338 prot_G01365 [chloroplast] + 0.0033811 prot_G01568 [chloroplast] + 0.0170967 prot_G01601 [chloroplast] + 0.0266649 prot_G01696 [chloroplast] + 0.0118793 prot_G01761 [chloroplast] + 0.0144323 prot_P56761 [chloroplast] + 0.00342562 prot_P56779 [chloroplast] + 0.00150243 prot_P56781 [chloroplast] + 0.0025454 prot_P56782 [chloroplast] + 0.00239724 prot_P56790 [chloroplast] + 0.00163125 prot_P60129 [chloroplast] + 0.00139477 prot_P61839 [chloroplast] + 0.00161446 prot_P62095 [chloroplast] + 0.00152104 prot_P62100 [chloroplast] + 0.00138054 prot_P62109 [chloroplast] + 0.00172321 prot_P62113 [chloroplast] -> O2, oxygen [chloroplast] + 4 H+, proton [thylakoidLumen] + 2 Plastoquinol-9 [chloroplast]
   Genes: ATTanz_1_CG10590 and ATTanz_1_CG10940 and ATTanz_1_CG11030 and ATTanz_1_CG12230 and ATTanz_1_1G15490 and ATTanz_1_1G42390 and ATTanz_1_1G59910 and ATTanz_1_1G70640 and ATTanz_1_2G14190 and ATTanz_1_2G29960 and ATTanz_1_3G30260 and ATTanz_1_4G28350 and ATTanz_1_5G66040 and AtCg00070 and AtCg00080 and AtCg00220 and AtCg00270 and AtCg00300 and AtCg00550 and AtCg00560 and AtCg00570 and AtCg00580 and AtCg00690 and AtCg00700

791. photosystem II (PSII_h_EXP_1650), EC 1.10.3.9
   2 H2O, water [chloroplast] + 4 H+, proton [chloroplast] + 4 Photon [chloroplast] + 2 Plastoquinone-9 [chloroplast] + 0.00847227 prot_G00024 [chloroplast] + 0.00585607 prot_G00137 [chloroplast] + 0.00852701 prot_G00232 [chloroplast] + 0.0043989 prot_G00284 [chloroplast] + 0.00411388 prot_G00503 [chloroplast] + 0.00354605 prot_G00579 [chloroplast] + 0.00334461 prot_G00816 [chloroplast] + 0.00747528 prot_G01199 [chloroplast] + 0.0106338 prot_G01365 [chloroplast] + 0.0106965 prot_G01588 [chloroplast] + 0.0170967 prot_G01717 [chloroplast] + 0.0033811 prot_G01765 [chloroplast] + 0.014829 prot_G01779 [chloroplast] + 0.0144323 prot_P56761 [chloroplast] + 0.00342562 prot_P56779 [chloroplast] + 0.00150243 prot_P56781 [chloroplast] + 0.0025454 prot_P56782 [chloroplast] + 0.00239724 prot_P56790 [chloroplast] + 0.00163125 prot_P60129 [chloroplast] + 0.00139477 prot_P61839 [chloroplast] + 0.00161446 prot_P62095 [chloroplast] + 0.00152104 prot_P62100 [chloroplast] + 0.00138054 prot_P62109 [chloroplast] + 0.00172321 prot_P62113 [chloroplast] -> O2, oxygen [chloroplast] + 4 H+, proton [thylakoidLumen] + 2 Plastoquinol-9 [chloroplast]
   Genes: ATTanz_1_CG10360 and ATTanz_1_CG10430 and ATTanz_1_CG11150 and ATTanz_1_CG11360 and ATTanz_1_1G15490 and ATTanz_1_1G42390 and ATTanz_1_1G59910 and ATTanz_1_1G70640 and ATTanz_1_2G14190 and ATTanz_1_2G29960 and ATTanz_1_3G30260 and ATTanz_1_4G14150 and ATTanz_1_5G66040 and AtCg00070 and AtCg00080 and AtCg00220 and AtCg00270 and AtCg00300 and AtCg00550 and AtCg00560 and AtCg00570 and AtCg00580 and AtCg00690 and AtCg00700

792. photosystem II (PSII_h_EXP_1651), EC 1.10.3.9
   2 H2O, water [chloroplast] + 4 H+, proton [chloroplast] + 4 Photon [chloroplast] + 2 Plastoquinone-9 [chloroplast] + 0.00847227 prot_G00024 [chloroplast] + 0.00585607 prot_G00137 [chloroplast] + 0.00852701 prot_G00232 [chloroplast] + 0.0043989 prot_G00284 [chloroplast] + 0.00411388 prot_G00503 [chloroplast] + 0.00354605 prot_G00579 [chloroplast] + 0.00334461 prot_G00816 [chloroplast] + 0.00747528 prot_G01199 [chloroplast] + 0.0106338 prot_G01365 [chloroplast] + 0.0118793 prot_G01589 [chloroplast] + 0.0170967 prot_G01673 [chloroplast] + 0.0266649 prot_G01696 [chloroplast] + 0.0033811 prot_G01740 [chloroplast] + 0.0144323 prot_P56761 [chloroplast] + 0.00342562 prot_P56779 [chloroplast] + 0.00150243 prot_P56781 [chloroplast] + 0.0025454 prot_P56782 [chloroplast] + 0.00239724 prot_P56790 [chloroplast] + 0.00163125 prot_P60129 [chloroplast] + 0.00139477 prot_P61839 [chloroplast] + 0.00161446 prot_P62095 [chloroplast] + 0.00152104 prot_P62100 [chloroplast] + 0.00138054 prot_P62109 [chloroplast] + 0.00172321 prot_P62113 [chloroplast] -> O2, oxygen [chloroplast] + 4 H+, proton [thylakoidLumen] + 2 Plastoquinol-9 [chloroplast]
   Genes: ATTanz_1_CG10300 and ATTanz_1_CG10590 and ATTanz_1_CG11160 and ATTanz_1_CG11250 and ATTanz_1_1G15490 and ATTanz_1_1G42390 and ATTanz_1_1G59910 and ATTanz_1_1G70640 and ATTanz_1_2G14190 and ATTanz_1_2G29960 and ATTanz_1_3G30260 and ATTanz_1_4G14150 and ATTanz_1_5G66040 and AtCg00070 and AtCg00080 and AtCg00220 and AtCg00270 and AtCg00300 and AtCg00550 and AtCg00560 and AtCg00570 and AtCg00580 and AtCg00690 and AtCg00700